Nucleotide salvage pathway in Microbacterium gubbeenense DSM 15944
Subsystem of AGORA 1.03 Microbacterium gubbeenense DSM 15944, a genome-scale metabolic model of Microbacterium gubbeenense DSM 15944. It holds 4 reactions and 4 genes.

- Adenine + 5-Phospho-alpha-D-ribose 1-diphosphate => AMP + Diphosphate in the cytosol. Adenine Phosphoribosyltransferase (EC 2.4.2.7, 2.4.2.8), encoded by g.207197.CDS.657.
- Guanine + 5-Phospho-alpha-D-ribose 1-diphosphate => GMP + Diphosphate in the cytosol. Guanine Phosphoribosyltransferase (EC 2.4.2.22, 2.4.2.7, 2.4.2.8), encoded by g.207197.CDS.2830.
- Hypoxanthine + 5-Phospho-alpha-D-ribose 1-diphosphate => IMP + Diphosphate in the cytosol. Hypoxanthine Phosphoribosyltransferase (Hypoxanthine) (EC 2.4.2.8), encoded by g.207197.CDS.2830.
- 5-Phospho-alpha-D-ribose 1-diphosphate + uracil => Diphosphate + UMP in the cytosol. uracil phosphoribosyltransferase (EC 2.4.2.9), encoded by g.207197.CDS.909 and (g.207197.CDS.909 or g.207197.CDS.453).